Cardiolipin Biosynthesis CL(a-13:0/i-13:0/i-12:0/i-16:0) (SMP0045695, PW046601)

Organism: Homo sapiens
Category: Disease

Summary
Cardiolipin (CL) is an important component of the inner mitochondrial membrane where it constitutes about 20% of the total lipid composition. It is essential for the optimal function of numerous enzymes that are involved in mitochondrial energy metabolism. (Wikipedia) Cardiolipin biosynthesis occurs mainly in the mitochondria, but there also exists an alternative synthesis route for CDP-diacylglycerol that takes place in the endoplasmic reticulum. This second route may supplement this pathway. All membrane-localized enzymes are coloured dark green in the image. First, dihydroxyacetone phosphate (or glycerone phosphate) from glycolysis is used by the cytosolic enzyme glycerol-3-phosphate dehydrogenase [NAD(+)] to synthesize sn-glycerol 3-phosphate. Second, the mitochondrial outer membrane enzyme glycerol-3-phosphate acyltransferase esterifies an acyl-group to the sn-1 position of sn-glycerol 3-phosphate to form 1-acyl-sn-glycerol 3-phosphate (lysophosphatidic acid or LPA). Third, the enzyme 1-acyl-sn-glycerol-3-phosphate acyltransferase converts LPA into phosphatidic acid (PA or 1,2-diacyl-sn-glycerol 3-phosphate) by esterifying an acyl-group to the sn-2 position of the glycerol backbone. PA is then transferred to the inner mitochondrial membrane to continue cardiolipin synthesis. Fourth, magnesium-dependent phosphatidate cytidylyltransferase catalyzes the conversion of PA into CDP-diacylglycerol. Fifth, CDP-diacylglycerol--glycerol-3-phosphate 3-phosphatidyltransferase synthesizes phosphatidylglycerophosphate (PGP). Sixth, phosphatidylglycerophosphatase and protein-tyrosine phosphatase dephosphorylates PGP to form phosphatidylglycerol (PG). Last, cardiolipin synthase catalyzes the synthesis of cardiolipin by transferring a phosphatidyl group from a second CDP-diacylglycerol to PG. It requires a divalent metal cation cofactor. Newly synthesized cardiolipins undergo remodeling, a process carried out by the enzyme tafazzin. A mutated tafazzin gene disrupts this post-synthetic remodeling and causes Barth syndrome (BTHS), an X-linked human disease (PMID: 16973164). BTHS patients seem to lack acyl specificity and consequently, many potential cardiolipin species can exist (PMID: 16226238).

Proteins
Phosphatidate cytidylyltransferase 2 (CDS2, O95674); Cardiolipin synthase (CRLS1, Q9UJA2); CDP-diacylglycerol--glycerol-3-phosphate 3-phosphatidyltransferase, mitochondrial (PGS1, Q32NB8); Glycerol-3-phosphate acyltransferase 1, mitochondrial (GPAM, Q9HCL2); Glycerol-3-phosphate dehydrogenase [NAD(+)], cytoplasmic (GPD1, P21695); Phosphatidylglycerophosphatase and protein-tyrosine phosphatase 1 (PTPMT1, Q8WUK0); 1-acyl-sn-glycerol-3-phosphate acyltransferase epsilon (AGPAT5, Q9NUQ2)

Metabolites
Anteisotridecanoyl-CoA; CDP-DG(a-13:0/i-13:0); CDP-DG(i-12:0/i-16:0); CL(a-13:0/i-13:0/i-12:0/i-16:0); Coenzyme A; Cytidine monophosphate; Cytidine triphosphate; Dihydroxyacetone phosphate; Glycerol 3-phosphate; Hydrogen Ion; Isotridecanoyl-CoA; LPA(a-13:0/0:0); NAD; NADH; PA(a-13:0/i-13:0); PG(a-13:0/i-13:0); PGP(a-13:0/i-13:0); Phosphate; Pyrophosphate; Water

Reactions
1. NADH + Dihydroxyacetone phosphate + Hydrogen Ion => NAD + Glycerol 3-phosphate; enzyme: Glycerol-3-phosphate dehydrogenase [NAD(+)], cytoplasmic (GPD1)
2. Anteisotridecanoyl-CoA + Glycerol 3-phosphate => Coenzyme A + LPA(a-13:0/0:0); enzyme: Glycerol-3-phosphate acyltransferase 1, mitochondrial (GPAM)
3. LPA(a-13:0/0:0) + Isotridecanoyl-CoA => Coenzyme A + PA(a-13:0/i-13:0); enzyme: 1-acyl-sn-glycerol-3-phosphate acyltransferase epsilon (AGPAT5)
4. Cytidine triphosphate + PA(a-13:0/i-13:0) => CDP-DG(a-13:0/i-13:0) + Pyrophosphate; enzyme: Phosphatidate cytidylyltransferase 2 (CDS2); EC 2.7.7.41
5. CDP-DG(a-13:0/i-13:0) + Glycerol 3-phosphate => Cytidine monophosphate + PGP(a-13:0/i-13:0); enzyme: CDP-diacylglycerol--glycerol-3-phosphate 3-phosphatidyltransferase, mitochondrial (PGS1); EC 2.7.8.5
6. PGP(a-13:0/i-13:0) + Water => PG(a-13:0/i-13:0) + Phosphate; enzyme: Phosphatidylglycerophosphatase and protein-tyrosine phosphatase 1 (PTPMT1)
7. CDP-DG(i-12:0/i-16:0) + PG(a-13:0/i-13:0) => Cytidine monophosphate + CL(a-13:0/i-13:0/i-12:0/i-16:0); enzyme: Cardiolipin synthase (CRLS1)

Linked pathways
Glycolysis via Dihydroxyacetone phosphate

References
PMID 16678169, PMID 21173190, PMID 22409430, PMID 18238778, PMID 16460752, PMID 24549054, PMID 7772607, PMID 14702039, PMID 17974005